# Metabolic pathways - Mycobacterium paraterrae (part 1 of 8)
KEGG pathway mpaa01100
Organism: Mycobacterium paraterrae (Prokaryotes > Bacteria > Actinomycetota > Mycobacterium)
Derived from the reference map by orthology, which does not show that the pathway is active here.
Class: Pathway map

## Fatty acid biosynthesis, elongation (module M00083, complete in this genome)
(1) Acetyl-[acyl-carrier protein] + Malonyl-[acyl-carrier protein] <=> Acetoacetyl-[acp]. Acetyl-[acyl-carrier protein] + Malonyl-[acyl-carrier protein] <=> Acetoacetyl-[acp] + CO2 + Acyl-carrier protein (R04355, EC 2.3.1.-). Catalysed by fatty acid synthase, bacteria type: MKK62_07985.
(2) Acetoacetyl-[acp] <=> (3R)-3-Hydroxybutanoyl-[acyl-carrier protein]. (3R)-3-Hydroxybutanoyl-[acyl-carrier protein] + NADP+ <=> Acetoacetyl-[acp] + NADPH + H+ (R04533, EC 1.1.1.100, 2.3.1.-). Catalysed by 3-oxoacyl-[acyl-carrier protein] reductase: MKK62_01590, MKK62_02880, MKK62_03695, MKK62_03765, fabG (MKK62_07570), MKK62_09455, MKK62_22970, MKK62_25025, MKK62_25800, MKK62_25815, MKK62_25835; fatty acid synthase, bacteria type: MKK62_07985.
(3) (3R)-3-Hydroxybutanoyl-[acyl-carrier protein] <=> But-2-enoyl-[acyl-carrier protein]. (3R)-3-Hydroxybutanoyl-[acyl-carrier protein] <=> But-2-enoyl-[acyl-carrier protein] + H2O (R04428, EC 2.3.1.-). Catalysed by fatty acid synthase, bacteria type: MKK62_07985.
(4) But-2-enoyl-[acyl-carrier protein] <=> Butyryl-[acp]. Butyryl-[acp] + NAD+ <=> But-2-enoyl-[acyl-carrier protein] + NADH + H+ (R04429, EC 1.3.1.9, 2.3.1.-). Catalysed by enoyl-[acyl-carrier protein] reductase II: MKK62_24390; fatty acid synthase, bacteria type: MKK62_07985.
(5) Butyryl-[acp] + Malonyl-[acyl-carrier protein] <=> 3-Oxohexanoyl-[acp]. Butyryl-[acp] + Malonyl-[acyl-carrier protein] <=> 3-Oxohexanoyl-[acp] + CO2 + Acyl-carrier protein (R04952, EC 2.3.1.-). Catalysed by fatty acid synthase, bacteria type: MKK62_07985.
(6) 3-Oxohexanoyl-[acp] <=> (3R)-3-Hydroxyhexanoyl-[acyl-carrier protein]. (3R)-3-Hydroxyhexanoyl-[acyl-carrier protein] + NADP+ <=> 3-Oxohexanoyl-[acp] + NADPH + H+ (R04953, EC 1.1.1.100, 2.3.1.-). Catalysed by 3-oxoacyl-[acyl-carrier protein] reductase: MKK62_01590, MKK62_02880, MKK62_03695, MKK62_03765, fabG, MKK62_09455, MKK62_22970, MKK62_25025, MKK62_25800, MKK62_25815, MKK62_25835; fatty acid synthase, bacteria type: MKK62_07985.
(7) (3R)-3-Hydroxyhexanoyl-[acyl-carrier protein] <=> trans-Hex-2-enoyl-[acp]. (3R)-3-Hydroxyhexanoyl-[acyl-carrier protein] <=> trans-Hex-2-enoyl-[acp] + H2O (R04954, EC 2.3.1.-). Catalysed by fatty acid synthase, bacteria type: MKK62_07985.
(8) trans-Hex-2-enoyl-[acp] <=> Hexanoyl-[acp]. Hexanoyl-[acp] + NAD+ <=> trans-Hex-2-enoyl-[acp] + NADH + H+ (R04955, EC 1.3.1.9, 2.3.1.-). Catalysed by enoyl-[acyl-carrier protein] reductase II: MKK62_24390; fatty acid synthase, bacteria type: MKK62_07985.
(9) Hexanoyl-[acp] + Malonyl-[acyl-carrier protein] <=> 3-Oxooctanoyl-[acp]. Hexanoyl-[acp] + Malonyl-[acyl-carrier protein] <=> 3-Oxooctanoyl-[acp] + CO2 + Acyl-carrier protein (R04957, EC 2.3.1.-). Catalysed by fatty acid synthase, bacteria type: MKK62_07985.
(10) 3-Oxooctanoyl-[acp] <=> (3R)-3-Hydroxyoctanoyl-[acyl-carrier protein]. (3R)-3-Hydroxyoctanoyl-[acyl-carrier protein] + NADP+ <=> 3-Oxooctanoyl-[acp] + NADPH + H+ (R04536, EC 1.1.1.100, 2.3.1.-). Catalysed by 3-oxoacyl-[acyl-carrier protein] reductase: MKK62_01590, MKK62_02880, MKK62_03695, MKK62_03765, fabG, MKK62_09455, MKK62_22970, MKK62_25025, MKK62_25800, MKK62_25815, MKK62_25835; fatty acid synthase, bacteria type: MKK62_07985.
(11) (3R)-3-Hydroxyoctanoyl-[acyl-carrier protein] <=> trans-Oct-2-enoyl-[acp]. (3R)-3-Hydroxyoctanoyl-[acyl-carrier protein] <=> trans-Oct-2-enoyl-[acp] + H2O (R04537, EC 2.3.1.-). Catalysed by fatty acid synthase, bacteria type: MKK62_07985.
(12) trans-Oct-2-enoyl-[acp] <=> Octanoyl-[acp]. Octanoyl-[acp] + NAD+ <=> trans-Oct-2-enoyl-[acp] + NADH + H+ (R04958, EC 1.3.1.9, 2.3.1.-). Catalysed by enoyl-[acyl-carrier protein] reductase II: MKK62_24390; fatty acid synthase, bacteria type: MKK62_07985.
(13) Octanoyl-[acp] + Malonyl-[acyl-carrier protein] <=> 3-Oxodecanoyl-[acp]. Octanoyl-[acp] + Malonyl-[acyl-carrier protein] <=> 3-Oxodecanoyl-[acp] + CO2 + Acyl-carrier protein (R04960, EC 2.3.1.-). Catalysed by fatty acid synthase, bacteria type: MKK62_07985.
(14) 3-Oxodecanoyl-[acp] <=> (3R)-3-Hydroxydecanoyl-[acyl-carrier protein]. (3R)-3-Hydroxydecanoyl-[acyl-carrier protein] + NADP+ <=> 3-Oxodecanoyl-[acp] + NADPH (R04534, EC 1.1.1.100, 2.3.1.-). Catalysed by 3-oxoacyl-[acyl-carrier protein] reductase: MKK62_01590, MKK62_02880, MKK62_03695, MKK62_03765, fabG, MKK62_09455, MKK62_22970, MKK62_25025, MKK62_25800, MKK62_25815, MKK62_25835; fatty acid synthase, bacteria type: MKK62_07985.
(15) (3R)-3-Hydroxydecanoyl-[acyl-carrier protein] <=> trans-Dec-2-enoyl-[acp]. (3R)-3-Hydroxydecanoyl-[acyl-carrier protein] <=> trans-Dec-2-enoyl-[acp] + H2O (R04535, EC 2.3.1.-). Catalysed by fatty acid synthase, bacteria type: MKK62_07985.
(16) trans-Dec-2-enoyl-[acp] <=> Decanoyl-[acp]. Decanoyl-[acp] + NAD+ <=> trans-Dec-2-enoyl-[acp] + NADH + H+ (R04961, EC 1.3.1.9, 2.3.1.-). Catalysed by enoyl-[acyl-carrier protein] reductase II: MKK62_24390; fatty acid synthase, bacteria type: MKK62_07985.
(17) Decanoyl-[acp] + Malonyl-[acyl-carrier protein] <=> 3-Oxododecanoyl-[acp]. Decanoyl-[acp] + Malonyl-[acyl-carrier protein] <=> 3-Oxododecanoyl-[acp] + CO2 + Acyl-carrier protein (R04963, EC 2.3.1.-). Catalysed by fatty acid synthase, bacteria type: MKK62_07985.
(18) 3-Oxododecanoyl-[acp] <=> (3R)-3-Hydroxydodecanoyl-[acyl-carrier protein]. (3R)-3-Hydroxydodecanoyl-[acyl-carrier protein] + NADP+ <=> 3-Oxododecanoyl-[acp] + NADPH + H+ (R04964, EC 1.1.1.100, 2.3.1.-). Catalysed by 3-oxoacyl-[acyl-carrier protein] reductase: MKK62_01590, MKK62_02880, MKK62_03695, MKK62_03765, fabG, MKK62_09455, MKK62_22970, MKK62_25025, MKK62_25800, MKK62_25815, MKK62_25835; fatty acid synthase, bacteria type: MKK62_07985.
(19) (3R)-3-Hydroxydodecanoyl-[acyl-carrier protein] <=> trans-Dodec-2-enoyl-[acp]. (3R)-3-Hydroxydodecanoyl-[acyl-carrier protein] <=> trans-Dodec-2-enoyl-[acp] + H2O (R04965, EC 2.3.1.-). Catalysed by fatty acid synthase, bacteria type: MKK62_07985.
(20) trans-Dodec-2-enoyl-[acp] <=> Dodecanoyl-[acyl-carrier protein]. Dodecanoyl-[acyl-carrier protein] + NAD+ <=> trans-Dodec-2-enoyl-[acp] + NADH + H+ (R04724, EC 1.3.1.9, 2.3.1.-). Catalysed by enoyl-[acyl-carrier protein] reductase II: MKK62_24390; fatty acid synthase, bacteria type: MKK62_07985.
(21) Dodecanoyl-[acyl-carrier protein] + Malonyl-[acyl-carrier protein] <=> 3-Oxotetradecanoyl-[acp]. Dodecanoyl-[acyl-carrier protein] + Malonyl-[acyl-carrier protein] <=> 3-Oxotetradecanoyl-[acp] + CO2 + Acyl-carrier protein (R04726, EC 2.3.1.-). Catalysed by fatty acid synthase, bacteria type: MKK62_07985.
(22) 3-Oxotetradecanoyl-[acp] <=> (3R)-3-Hydroxytetradecanoyl-[acyl-carrier protein]. (3R)-3-Hydroxytetradecanoyl-[acyl-carrier protein] + NADP+ <=> 3-Oxotetradecanoyl-[acp] + NADPH + H+ (R04566, EC 1.1.1.100, 2.3.1.-). Catalysed by 3-oxoacyl-[acyl-carrier protein] reductase: MKK62_01590, MKK62_02880, MKK62_03695, MKK62_03765, fabG, MKK62_09455, MKK62_22970, MKK62_25025, MKK62_25800, MKK62_25815, MKK62_25835; fatty acid synthase, bacteria type: MKK62_07985.
(23) (3R)-3-Hydroxytetradecanoyl-[acyl-carrier protein] <=> trans-Tetradec-2-enoyl-[acp]. (3R)-3-Hydroxytetradecanoyl-[acyl-carrier protein] <=> trans-Tetradec-2-enoyl-[acp] + H2O (R04568, EC 2.3.1.-). Catalysed by fatty acid synthase, bacteria type: MKK62_07985.
(24) trans-Tetradec-2-enoyl-[acp] <=> Tetradecanoyl-[acp]. Tetradecanoyl-[acp] + NAD+ <=> trans-Tetradec-2-enoyl-[acp] + NADH + H+ (R04966, EC 1.3.1.9, 2.3.1.-). Catalysed by enoyl-[acyl-carrier protein] reductase II: MKK62_24390; fatty acid synthase, bacteria type: MKK62_07985.
(25) Tetradecanoyl-[acp] + Malonyl-[acyl-carrier protein] <=> 3-Oxohexadecanoyl-[acp]. Tetradecanoyl-[acp] + Malonyl-[acyl-carrier protein] <=> 3-Oxohexadecanoyl-[acp] + CO2 + Acyl-carrier protein (R04968, EC 2.3.1.-). Catalysed by fatty acid synthase, bacteria type: MKK62_07985.
(26) 3-Oxohexadecanoyl-[acp] <=> (3R)-3-Hydroxypalmitoyl-[acyl-carrier protein]. (3R)-3-Hydroxypalmitoyl-[acyl-carrier protein] + NADP+ <=> 3-Oxohexadecanoyl-[acp] + NADPH + H+ (R04543, EC 1.1.1.100, 2.3.1.-). Catalysed by 3-oxoacyl-[acyl-carrier protein] reductase: MKK62_01590, MKK62_02880, MKK62_03695, MKK62_03765, fabG, MKK62_09455, MKK62_22970, MKK62_25025, MKK62_25800, MKK62_25815, MKK62_25835; fatty acid synthase, bacteria type: MKK62_07985.
(27) (3R)-3-Hydroxypalmitoyl-[acyl-carrier protein] <=> trans-Hexadec-2-enoyl-[acp]. (3R)-3-Hydroxypalmitoyl-[acyl-carrier protein] <=> trans-Hexadec-2-enoyl-[acp] + H2O (R04544, EC 2.3.1.-). Catalysed by fatty acid synthase, bacteria type: MKK62_07985.
(28) trans-Hexadec-2-enoyl-[acp] <=> Hexadecanoyl-[acp]. Hexadecanoyl-[acp] + NAD+ <=> trans-Hexadec-2-enoyl-[acp] + NADH + H+ (R04969, EC 1.3.1.9, 2.3.1.-). Catalysed by enoyl-[acyl-carrier protein] reductase II: MKK62_24390; fatty acid synthase, bacteria type: MKK62_07985.

## beta-Oxidation (module M00087, complete in this genome)
(1) Palmitoyl-CoA <=> trans-Hexadec-2-enoyl-CoA. Palmitoyl-CoA + FAD <=> trans-Hexadec-2-enoyl-CoA + FADH2 (R01279, EC 1.3.3.6, 1.3.8.7, 1.3.8.8). Catalysed by acyl-CoA oxidase: MKK62_09225; acyl-CoA dehydrogenase: MKK62_00150, MKK62_00790, MKK62_01540, MKK62_03760, MKK62_03785, MKK62_04710, MKK62_12665, MKK62_17475, MKK62_17565, MKK62_17810, MKK62_23510, MKK62_23970; long-chain-acyl-CoA dehydrogenase: MKK62_01615, MKK62_10905, MKK62_15290, MKK62_22200.
(2) trans-Hexadec-2-enoyl-CoA <=> (S)-3-Hydroxyhexadecanoyl-CoA. (S)-3-Hydroxyhexadecanoyl-CoA <=> trans-Hexadec-2-enoyl-CoA + H2O (R04738, EC 4.2.1.17). Catalysed by enoyl-CoA hydratase: MKK62_05530, MKK62_08115, MKK62_13755, MKK62_16910; 3-hydroxyacyl-CoA dehydrogenase / enoyl-CoA hydratase / 3-hydroxybutyryl-CoA epimerase: MKK62_04095.
(3) (S)-3-Hydroxyhexadecanoyl-CoA <=> 3-Oxopalmitoyl-CoA. (S)-3-Hydroxyhexadecanoyl-CoA + NAD+ <=> 3-Oxopalmitoyl-CoA + NADH + H+ (R04737, EC 1.1.1.35). Catalysed by 3-hydroxyacyl-CoA dehydrogenase / enoyl-CoA hydratase / 3-hydroxybutyryl-CoA epimerase: MKK62_04095.
(4) 3-Oxopalmitoyl-CoA <=> Tetradecanoyl-CoA + Acetyl-CoA. Tetradecanoyl-CoA + Acetyl-CoA <=> CoA + 3-Oxopalmitoyl-CoA (R03991, EC 2.3.1.16). Catalysed by acetyl-CoA acyltransferase: MKK62_02470, MKK62_02555, MKK62_03780, MKK62_05950, MKK62_07685, MKK62_15710, MKK62_22600.
(5) Tetradecanoyl-CoA <=> trans-Tetradec-2-enoyl-CoA. Tetradecanoyl-CoA + FAD <=> trans-Tetradec-2-enoyl-CoA + FADH2 (R03990, EC 1.3.3.6, 1.3.8.7, 1.3.8.8). Catalysed by acyl-CoA oxidase: MKK62_09225; acyl-CoA dehydrogenase: MKK62_00150, MKK62_00790, MKK62_01540, MKK62_03760, MKK62_03785, MKK62_04710, MKK62_12665, MKK62_17475, MKK62_17565, MKK62_17810, MKK62_23510, MKK62_23970; long-chain-acyl-CoA dehydrogenase: MKK62_01615, MKK62_10905, MKK62_15290, MKK62_22200.
(6) trans-Tetradec-2-enoyl-CoA <=> (S)-3-Hydroxytetradecanoyl-CoA. (S)-3-Hydroxytetradecanoyl-CoA <=> trans-Tetradec-2-enoyl-CoA + H2O (R04740, EC 4.2.1.17). Catalysed by enoyl-CoA hydratase: MKK62_05530, MKK62_08115, MKK62_13755, MKK62_16910; 3-hydroxyacyl-CoA dehydrogenase / enoyl-CoA hydratase / 3-hydroxybutyryl-CoA epimerase: MKK62_04095.
(7) (S)-3-Hydroxytetradecanoyl-CoA <=> 3-Oxotetradecanoyl-CoA. (S)-3-Hydroxytetradecanoyl-CoA + NAD+ <=> 3-Oxotetradecanoyl-CoA + NADH (R04739, EC 1.1.1.35). Catalysed by 3-hydroxyacyl-CoA dehydrogenase / enoyl-CoA hydratase / 3-hydroxybutyryl-CoA epimerase: MKK62_04095.
(8) 3-Oxotetradecanoyl-CoA <=> Lauroyl-CoA + Acetyl-CoA. Lauroyl-CoA + Acetyl-CoA <=> CoA + 3-Oxotetradecanoyl-CoA (R03858, EC 2.3.1.16). Catalysed by acetyl-CoA acyltransferase: MKK62_02470, MKK62_02555, MKK62_03780, MKK62_05950, MKK62_07685, MKK62_15710, MKK62_22600.
(9) Lauroyl-CoA <=> 2-trans-Dodecenoyl-CoA. Lauroyl-CoA + FAD <=> 2-trans-Dodecenoyl-CoA + FADH2 (R03857, EC 1.3.3.6, 1.3.8.7, 1.3.8.8). Catalysed by acyl-CoA oxidase: MKK62_09225; acyl-CoA dehydrogenase: MKK62_00150, MKK62_00790, MKK62_01540, MKK62_03760, MKK62_03785, MKK62_04710, MKK62_12665, MKK62_17475, MKK62_17565, MKK62_17810, MKK62_23510, MKK62_23970; long-chain-acyl-CoA dehydrogenase: MKK62_01615, MKK62_10905, MKK62_15290, MKK62_22200.
(10) 2-trans-Dodecenoyl-CoA <=> (S)-3-Hydroxydodecanoyl-CoA. (S)-3-Hydroxydodecanoyl-CoA <=> 2-trans-Dodecenoyl-CoA + H2O (R04170, EC 4.2.1.17). Catalysed by enoyl-CoA hydratase: MKK62_05530, MKK62_08115, MKK62_13755, MKK62_16910; 3-hydroxyacyl-CoA dehydrogenase / enoyl-CoA hydratase / 3-hydroxybutyryl-CoA epimerase: MKK62_04095.
(11) (S)-3-Hydroxydodecanoyl-CoA <=> 3-Oxododecanoyl-CoA. (S)-3-Hydroxydodecanoyl-CoA + NAD+ <=> 3-Oxododecanoyl-CoA + NADH + H+ (R04741, EC 1.1.1.35). Catalysed by 3-hydroxyacyl-CoA dehydrogenase / enoyl-CoA hydratase / 3-hydroxybutyryl-CoA epimerase: MKK62_04095.
(12) 3-Oxododecanoyl-CoA <=> Decanoyl-CoA + Acetyl-CoA. Decanoyl-CoA + Acetyl-CoA <=> CoA + 3-Oxododecanoyl-CoA (R04742, EC 2.3.1.16). Catalysed by acetyl-CoA acyltransferase: MKK62_02470, MKK62_02555, MKK62_03780, MKK62_05950, MKK62_07685, MKK62_15710, MKK62_22600.
(13) Decanoyl-CoA <=> trans-Dec-2-enoyl-CoA. Decanoyl-CoA + FAD <=> trans-Dec-2-enoyl-CoA + FADH2 (R04754, EC 1.3.3.6, 1.3.8.7, 1.3.8.8). Catalysed by acyl-CoA oxidase: MKK62_09225; acyl-CoA dehydrogenase: MKK62_00150, MKK62_00790, MKK62_01540, MKK62_03760, MKK62_03785, MKK62_04710, MKK62_12665, MKK62_17475, MKK62_17565, MKK62_17810, MKK62_23510, MKK62_23970; long-chain-acyl-CoA dehydrogenase: MKK62_01615, MKK62_10905, MKK62_15290, MKK62_22200.
(14) trans-Dec-2-enoyl-CoA <=> (S)-Hydroxydecanoyl-CoA. (S)-Hydroxydecanoyl-CoA <=> trans-Dec-2-enoyl-CoA + H2O (R04744, EC 4.2.1.17). Catalysed by enoyl-CoA hydratase: MKK62_05530, MKK62_08115, MKK62_13755, MKK62_16910; 3-hydroxyacyl-CoA dehydrogenase / enoyl-CoA hydratase / 3-hydroxybutyryl-CoA epimerase: MKK62_04095.
(15) (S)-Hydroxydecanoyl-CoA <=> 3-Oxodecanoyl-CoA. Reaction R04743. No gene is listed for this step.
(16) 3-Oxodecanoyl-CoA <=> Octanoyl-CoA + Acetyl-CoA. Octanoyl-CoA + Acetyl-CoA <=> CoA + 3-Oxodecanoyl-CoA (R03778, EC 2.3.1.16). Catalysed by acetyl-CoA acyltransferase: MKK62_02470, MKK62_02555, MKK62_03780, MKK62_05950, MKK62_07685, MKK62_15710, MKK62_22600.
(17) Octanoyl-CoA <=> trans-Oct-2-enoyl-CoA. Octanoyl-CoA + FAD <=> trans-Oct-2-enoyl-CoA + FADH2 (R03777, EC 1.3.3.6, 1.3.8.7, 1.3.8.8). Catalysed by acyl-CoA oxidase: MKK62_09225; acyl-CoA dehydrogenase: MKK62_00150, MKK62_00790, MKK62_01540, MKK62_03760, MKK62_03785, MKK62_04710, MKK62_12665, MKK62_17475, MKK62_17565, MKK62_17810, MKK62_23510, MKK62_23970; long-chain-acyl-CoA dehydrogenase: MKK62_01615, MKK62_10905, MKK62_15290, MKK62_22200.
(18) trans-Oct-2-enoyl-CoA <=> (S)-3-Hydroxyoctanoyl-CoA. (S)-3-Hydroxyoctanoyl-CoA <=> trans-Oct-2-enoyl-CoA + H2O (R04746, EC 4.2.1.17). Catalysed by enoyl-CoA hydratase: MKK62_05530, MKK62_08115, MKK62_13755, MKK62_16910; 3-hydroxyacyl-CoA dehydrogenase / enoyl-CoA hydratase / 3-hydroxybutyryl-CoA epimerase: MKK62_04095.
(19) (S)-3-Hydroxyoctanoyl-CoA <=> 3-Oxooctanoyl-CoA. (S)-3-Hydroxyoctanoyl-CoA + NAD+ <=> 3-Oxooctanoyl-CoA + NADH + H+ (R04745, EC 1.1.1.35). Catalysed by 3-hydroxyacyl-CoA dehydrogenase / enoyl-CoA hydratase / 3-hydroxybutyryl-CoA epimerase: MKK62_04095.
(20) 3-Oxooctanoyl-CoA <=> Hexanoyl-CoA + Acetyl-CoA. Hexanoyl-CoA + Acetyl-CoA <=> CoA + 3-Oxooctanoyl-CoA (R04747, EC 2.3.1.16). Catalysed by acetyl-CoA acyltransferase: MKK62_02470, MKK62_02555, MKK62_03780, MKK62_05950, MKK62_07685, MKK62_15710, MKK62_22600.
(21) Hexanoyl-CoA <=> trans-Hex-2-enoyl-CoA. Hexanoyl-CoA + FAD <=> trans-Hex-2-enoyl-CoA + FADH2 (R04751, EC 1.3.3.6, 1.3.8.7, 1.3.8.8). Catalysed by acyl-CoA oxidase: MKK62_09225; acyl-CoA dehydrogenase: MKK62_00150, MKK62_00790, MKK62_01540, MKK62_03760, MKK62_03785, MKK62_04710, MKK62_12665, MKK62_17475, MKK62_17565, MKK62_17810, MKK62_23510, MKK62_23970; long-chain-acyl-CoA dehydrogenase: MKK62_01615, MKK62_10905, MKK62_15290, MKK62_22200.
(22) trans-Hex-2-enoyl-CoA <=> (S)-Hydroxyhexanoyl-CoA. (S)-Hydroxyhexanoyl-CoA <=> trans-Hex-2-enoyl-CoA + H2O (R04749, EC 4.2.1.17). Catalysed by enoyl-CoA hydratase: MKK62_05530, MKK62_08115, MKK62_13755, MKK62_16910; 3-hydroxyacyl-CoA dehydrogenase / enoyl-CoA hydratase / 3-hydroxybutyryl-CoA epimerase: MKK62_04095.
(23) (S)-Hydroxyhexanoyl-CoA <=> 3-Oxohexanoyl-CoA. (S)-Hydroxyhexanoyl-CoA + NAD+ <=> 3-Oxohexanoyl-CoA + NADH + H+ (R04748, EC 1.1.1.35). Catalysed by 3-hydroxyacyl-CoA dehydrogenase / enoyl-CoA hydratase / 3-hydroxybutyryl-CoA epimerase: MKK62_04095.
(24) 3-Oxohexanoyl-CoA <=> Butanoyl-CoA + Acetyl-CoA. Acetyl-CoA + Butanoyl-CoA <=> CoA + 3-Oxohexanoyl-CoA (R01177, EC 2.3.1.16, 2.3.1.9). Catalysed by acetyl-CoA C-acetyltransferase: MKK62_01565, MKK62_02470, MKK62_02555, MKK62_02665, MKK62_03080, MKK62_04090, MKK62_04350, MKK62_04620, MKK62_05565, MKK62_07395, MKK62_07575, MKK62_12365, MKK62_22965; acetyl-CoA acyltransferase: MKK62_02470, MKK62_02555, MKK62_03780, MKK62_05950, MKK62_07685, MKK62_15710, MKK62_22600.
(25) Butanoyl-CoA <=> Crotonoyl-CoA. Butanoyl-CoA + FAD <=> FADH2 + Crotonoyl-CoA (R01175, EC 1.3.3.6, 1.3.8.7). Catalysed by acyl-CoA oxidase: MKK62_09225; acyl-CoA dehydrogenase: MKK62_00150, MKK62_00790, MKK62_01540, MKK62_03760, MKK62_03785, MKK62_04710, MKK62_12665, MKK62_17475, MKK62_17565, MKK62_17810, MKK62_23510, MKK62_23970.
(26) Crotonoyl-CoA <=> (S)-3-Hydroxybutanoyl-CoA. (S)-3-Hydroxybutanoyl-CoA <=> Crotonoyl-CoA + H2O (R03026, EC 4.2.1.17). Catalysed by enoyl-CoA hydratase: MKK62_05530, MKK62_08115, MKK62_13755, MKK62_16910; 3-hydroxyacyl-CoA dehydrogenase / enoyl-CoA hydratase / 3-hydroxybutyryl-CoA epimerase: MKK62_04095.
(27) (S)-3-Hydroxybutanoyl-CoA <=> Acetoacetyl-CoA. (S)-3-Hydroxybutanoyl-CoA + NAD+ <=> Acetoacetyl-CoA + NADH + H+ (R01975, EC 1.1.1.35). Catalysed by 3-hydroxyacyl-CoA dehydrogenase / enoyl-CoA hydratase / 3-hydroxybutyryl-CoA epimerase: MKK62_04095.
(28) Acetoacetyl-CoA <=> Acetyl-CoA. 2 Acetyl-CoA <=> CoA + Acetoacetyl-CoA (R00238, EC 2.3.1.16, 2.3.1.9). Catalysed by acetyl-CoA C-acetyltransferase: MKK62_01565, MKK62_02470, MKK62_02555, MKK62_02665, MKK62_03080, MKK62_04090, MKK62_04350, MKK62_04620, MKK62_05565, MKK62_07395, MKK62_07575, MKK62_12365, MKK62_22965; acetyl-CoA acyltransferase: MKK62_02470, MKK62_02555, MKK62_03780, MKK62_05950, MKK62_07685, MKK62_15710, MKK62_22600.

## Citrate cycle (TCA cycle, Krebs cycle) (module M00009, complete in this genome)
(1) Acetyl-CoA + Oxaloacetate <=> Citrate. Citrate + CoA <=> Acetyl-CoA + H2O + Oxaloacetate (R00351, EC 2.3.3.1). Catalysed by citrate synthase: MKK62_04265.
(2) Citrate <=> Isocitrate. Citrate <=> cis-Aconitate + H2O (R01325, EC 4.2.1.3). Catalysed by aconitate hydratase A / 2-methylisocitrate dehydratase: acnA (MKK62_13735). Then: Isocitrate <=> cis-Aconitate + H2O (R01900, EC 4.2.1.3). Catalysed by aconitate hydratase A / 2-methylisocitrate dehydratase: acnA. Alternatively: Citrate <=> Isocitrate (R01324, EC 4.2.1.3). Catalysed by aconitate hydratase A / 2-methylisocitrate dehydratase: acnA.
(3) Isocitrate <=> 2-Oxoglutarate. Isocitrate + NADP+ <=> Oxalosuccinate + NADPH + H+ (R01899, EC 1.1.1.42). Catalysed by isocitrate dehydrogenase: MKK62_19090. Then: Oxalosuccinate <=> 2-Oxoglutarate + CO2 (R00268, EC 1.1.1.42). Catalysed by isocitrate dehydrogenase: MKK62_19090. Alternatively: Isocitrate + NADP+ <=> 2-Oxoglutarate + CO2 + NADPH + H+ (R00267, EC 1.1.1.42). Catalysed by isocitrate dehydrogenase: MKK62_19090.
(4) 2-Oxoglutarate + Enzyme N6-(lipoyl)lysine => [Dihydrolipoyllysine-residue succinyltransferase] S-succinyldihydrolipoyllysine. 2-Oxoglutarate + Thiamin diphosphate <=> 3-Carboxy-1-hydroxypropyl-ThPP + CO2 (R00621, EC 1.2.4.2). Catalysed by multifunctional 2-oxoglutarate metabolism enzyme: MKK62_06720. Then: 3-Carboxy-1-hydroxypropyl-ThPP + Enzyme N6-(lipoyl)lysine <=> [Dihydrolipoyllysine-residue succinyltransferase] S-succinyldihydrolipoyllysine + Thiamin diphosphate (R03316, EC 1.2.4.2). Catalysed by multifunctional 2-oxoglutarate metabolism enzyme: MKK62_06720. Alternatively: 2-Oxoglutarate + Enzyme N6-(lipoyl)lysine <=> [Dihydrolipoyllysine-residue succinyltransferase] S-succinyldihydrolipoyllysine + CO2 (R01700, EC 1.2.4.2). Catalysed by multifunctional 2-oxoglutarate metabolism enzyme: MKK62_06720.
(5) [Dihydrolipoyllysine-residue succinyltransferase] S-succinyldihydrolipoyllysine => Succinyl-CoA + Enzyme N6-(dihydrolipoyl)lysine. Succinyl-CoA + Enzyme N6-(dihydrolipoyl)lysine <=> CoA + [Dihydrolipoyllysine-residue succinyltransferase] S-succinyldihydrolipoyllysine (R02570, EC 2.3.1.61). Catalysed by multifunctional 2-oxoglutarate metabolism enzyme: MKK62_06720.
(6) Enzyme N6-(dihydrolipoyl)lysine <=> Enzyme N6-(lipoyl)lysine. Enzyme N6-(dihydrolipoyl)lysine + NAD+ <=> Enzyme N6-(lipoyl)lysine + NADH + H+ (R07618, EC 1.8.1.4). Catalysed by dihydrolipoyl dehydrogenase: lpdA (MKK62_21480).
Alternative to steps 4-5: 2-Oxoglutarate <=> Succinyl-CoA. 2 Reduced ferredoxin + Succinyl-CoA + CO2 + 2 H+ <=> 2 Oxidized ferredoxin + 2-Oxoglutarate + CoA (R01197, EC 1.2.7.11, 1.2.7.3). Catalysed by 2-oxoglutarate/2-oxoacid ferredoxin oxidoreductase subunit alpha: MKK62_08315; 2-oxoglutarate/2-oxoacid ferredoxin oxidoreductase subunit beta: MKK62_08320.
(7) Succinyl-CoA <=> Succinate. ATP + Succinate + CoA <=> ADP + Orthophosphate + Succinyl-CoA (R00405, EC 6.2.1.5). Catalysed by succinyl-CoA synthetase alpha subunit: sucD (MKK62_04605); succinyl-CoA synthetase beta subunit: sucC (MKK62_04600).
(8) Succinate <=> Fumarate. Quinone + Succinate <=> Hydroquinone + Fumarate (R02164, EC 1.3.5.1). Catalysed by succinate dehydrogenase flavoprotein subunit: sdhA (MKK62_19000), MKK62_22935; succinate dehydrogenase iron-sulfur subunit: MKK62_19005, MKK62_22940; succinate dehydrogenase cytochrome b subunit: sdhC (MKK62_18990); succinate dehydrogenase membrane anchor subunit: MKK62_18995.
(9) Fumarate <=> (S)-Malate. (S)-Malate <=> Fumarate + H2O (R01082, EC 4.2.1.2). Catalysed by fumarate hydratase, class II: MKK62_05700.
(10) (S)-Malate <=> Oxaloacetate. (S)-Malate + NAD+ <=> Oxaloacetate + NADH + H+ (R00342, EC 1.1.1.37). Catalysed by malate dehydrogenase: MKK62_06500. Alternatively: (S)-Malate + Quinone <=> Oxaloacetate + Hydroquinone (R00361, EC 1.1.5.4). Catalysed by malate dehydrogenase (quinone): mqo (MKK62_15875).

## De novo purine biosynthesis, PRPP + glutamine => IMP (module M00048, complete in this genome)
(1) 5-Phospho-alpha-D-ribose 1-diphosphate + L-Glutamine <=> 5-Phosphoribosylamine. 5-Phosphoribosylamine + Diphosphate + L-Glutamate <=> L-Glutamine + 5-Phospho-alpha-D-ribose 1-diphosphate + H2O (R01072, EC 2.4.2.14). Catalysed by amidophosphoribosyltransferase: purF (MKK62_03260).
(2) 5-Phosphoribosylamine <=> 5'-Phosphoribosylglycinamide. ATP + 5-Phosphoribosylamine + Glycine <=> ADP + Orthophosphate + 5'-Phosphoribosylglycinamide (R04144, EC 6.3.4.13). Catalysed by phosphoribosylamine---glycine ligase: purD (MKK62_03070).
(3) 5'-Phosphoribosylglycinamide <=> 5'-Phosphoribosyl-N-formylglycinamide. 10-Formyltetrahydrofolate + 5'-Phosphoribosylglycinamide <=> Tetrahydrofolate + 5'-Phosphoribosyl-N-formylglycinamide (R04325, EC 2.1.2.2). Catalysed by phosphoribosylglycinamide formyltransferase 1: purN (MKK62_04645). Alternatively: Formate + ATP + 5'-Phosphoribosylglycinamide <=> ADP + Orthophosphate + 5'-Phosphoribosyl-N-formylglycinamide (R06974, EC 6.3.1.21). Catalysed by phosphoribosylglycinamide formyltransferase 2: purT (MKK62_22245).
(4) 5'-Phosphoribosyl-N-formylglycinamide <=> 2-(Formamido)-N1-(5'-phosphoribosyl)acetamidine. ATP + 5'-Phosphoribosyl-N-formylglycinamide + L-Glutamine + H2O <=> ADP + Orthophosphate + 2-(Formamido)-N1-(5'-phosphoribosyl)acetamidine + L-Glutamate (R04463, EC 6.3.5.3). Catalysed by phosphoribosylformylglycinamidine synthase subunit PurS: purS (MKK62_03170); phosphoribosylformylglycinamidine synthase subunit PurQ / glutaminase: purQ (MKK62_03175); phosphoribosylformylglycinamidine synthase subunit PurL: purL (MKK62_03245).
(5) 2-(Formamido)-N1-(5'-phosphoribosyl)acetamidine <=> Aminoimidazole ribotide. ATP + 2-(Formamido)-N1-(5'-phosphoribosyl)acetamidine <=> ADP + Orthophosphate + Aminoimidazole ribotide (R04208, EC 6.3.3.1). Catalysed by phosphoribosylformylglycinamidine cyclo-ligase: purM (MKK62_03265).
(6) Aminoimidazole ribotide <=> 5-Carboxyamino-1-(5-phospho-D-ribosyl)imidazole. ATP + Aminoimidazole ribotide + HCO3- <=> ADP + Orthophosphate + 5-Carboxyamino-1-(5-phospho-D-ribosyl)imidazole (R07404, EC 6.3.4.18). Catalysed by 5-(carboxyamino)imidazole ribonucleotide synthase: MKK62_18750.
(7) 5-Carboxyamino-1-(5-phospho-D-ribosyl)imidazole <=> 1-(5-Phospho-D-ribosyl)-5-amino-4-imidazolecarboxylate (R07405, EC 5.4.99.18). Catalysed by 5-(carboxyamino)imidazole ribonucleotide mutase: purE (MKK62_18745).
(8) 1-(5-Phospho-D-ribosyl)-5-amino-4-imidazolecarboxylate <=> 1-(5'-Phosphoribosyl)-5-amino-4-(N-succinocarboxamide)-imidazole. ATP + 1-(5-Phospho-D-ribosyl)-5-amino-4-imidazolecarboxylate + L-Aspartate <=> ADP + Orthophosphate + 1-(5'-Phosphoribosyl)-5-amino-4-(N-succinocarboxamide)-imidazole (R04591, EC 6.3.2.6). Catalysed by phosphoribosylaminoimidazole-succinocarboxamide synthase: MKK62_03130.
(9) 1-(5'-Phosphoribosyl)-5-amino-4-(N-succinocarboxamide)-imidazole <=> 1-(5'-Phosphoribosyl)-5-amino-4-imidazolecarboxamide. 1-(5'-Phosphoribosyl)-5-amino-4-(N-succinocarboxamide)-imidazole <=> Fumarate + 1-(5'-Phosphoribosyl)-5-amino-4-imidazolecarboxamide (R04559, EC 4.3.2.2). Catalysed by adenylosuccinate lyase: purB (MKK62_03115).
(10) 1-(5'-Phosphoribosyl)-5-amino-4-imidazolecarboxamide <=> 1-(5'-Phosphoribosyl)-5-formamido-4-imidazolecarboxamide. 10-Formyltetrahydrofolate + 1-(5'-Phosphoribosyl)-5-amino-4-imidazolecarboxamide <=> Tetrahydrofolate + 1-(5'-Phosphoribosyl)-5-formamido-4-imidazolecarboxamide (R04560, EC 2.1.2.3). Catalysed by phosphoribosylaminoimidazolecarboxamide formyltransferase / IMP cyclohydrolase: purH (MKK62_04650).
(11) 1-(5'-Phosphoribosyl)-5-formamido-4-imidazolecarboxamide <=> IMP. IMP + H2O <=> 1-(5'-Phosphoribosyl)-5-formamido-4-imidazolecarboxamide (R01127, EC 3.5.4.10). Catalysed by phosphoribosylaminoimidazolecarboxamide formyltransferase / IMP cyclohydrolase: purH.

## Pentose phosphate pathway (Pentose phosphate cycle) (module M00004, complete in this genome)
(1) beta-D-Glucose 6-phosphate <=> D-Glucono-1,5-lactone 6-phosphate. beta-D-Glucose 6-phosphate + NADP+ <=> D-Glucono-1,5-lactone 6-phosphate + NADPH + H+ (R02736, EC 1.1.1.363, 1.1.1.49). Catalysed by glucose-6-phosphate 1-dehydrogenase: MKK62_05835, zwf (MKK62_13795), zwf (MKK62_13935). Alternatively: beta-D-Glucose 6-phosphate + NAD+ <=> D-Glucono-1,5-lactone 6-phosphate + NADH + H+ (R10907, EC 1.1.1.363). Catalysed by glucose-6-phosphate 1-dehydrogenase: MKK62_05835, zwf.
(2) D-Glucono-1,5-lactone 6-phosphate <=> 6-Phospho-D-gluconate. D-Glucono-1,5-lactone 6-phosphate + H2O <=> 6-Phospho-D-gluconate (R02035, EC 3.1.1.31). Catalysed by 6-phosphogluconolactonase: pgl (MKK62_13945).
(3) 6-Phospho-D-gluconate <=> D-Ribulose 5-phosphate. 6-Phospho-D-gluconate + NADP+ <=> D-Ribulose 5-phosphate + CO2 + NADPH + H+ (R01528, EC 1.1.1.44). Catalysed by 6-phosphogluconate dehydrogenase: gnd (MKK62_05840), gndA (MKK62_12285). Alternatively: 6-Phospho-D-gluconate + NAD+ <=> D-Ribulose 5-phosphate + CO2 + NADH + H+ (R10221, EC 1.1.1.343). Catalysed by 6-phosphogluconate dehydrogenase: gnd, gndA.
(4) D-Ribulose 5-phosphate <=> D-Xylulose 5-phosphate (R01529, EC 5.1.3.1). Catalysed by ribulose-phosphate 3-epimerase: rpe (MKK62_14110).
(5) From the product of step 3: D-Ribulose 5-phosphate <=> D-Ribose 5-phosphate. D-Ribose 5-phosphate <=> D-Ribulose 5-phosphate (R01056, EC 5.3.1.6). Catalysed by ribose 5-phosphate isomerase B: MKK62_08220.
(6) D-Ribose 5-phosphate + D-Xylulose 5-phosphate <=> Sedoheptulose 7-phosphate + D-Glyceraldehyde 3-phosphate. Sedoheptulose 7-phosphate + D-Glyceraldehyde 3-phosphate <=> D-Ribose 5-phosphate + D-Xylulose 5-phosphate (R01641, EC 2.2.1.1). Catalysed by transketolase: tkt (MKK62_13925).
(7) Sedoheptulose 7-phosphate + D-Glyceraldehyde 3-phosphate <=> D-Erythrose 4-phosphate + D-Fructose 6-phosphate (R08575, EC 2.2.1.2). Catalysed by transaldolase: tal (MKK62_13930).
(8) D-Erythrose 4-phosphate + D-Xylulose 5-phosphate <=> D-Fructose 6-phosphate + D-Glyceraldehyde 3-phosphate. D-Fructose 6-phosphate + D-Glyceraldehyde 3-phosphate <=> D-Erythrose 4-phosphate + D-Xylulose 5-phosphate (R01067, EC 2.2.1.1). Catalysed by transketolase: tkt.
(9) D-Fructose 6-phosphate <=> alpha-D-Glucose 6-phosphate. alpha-D-Glucose 6-phosphate <=> D-Fructose 6-phosphate (R13199, EC 5.3.1.9). Catalysed by glucose-6-phosphate isomerase: pgi (MKK62_04575).
(10) alpha-D-Glucose 6-phosphate <=> beta-D-Glucose 6-phosphate (R02739, EC 5.3.1.9). Catalysed by glucose-6-phosphate isomerase: pgi.

## Valine/isoleucine biosynthesis, pyruvate => valine / 2-oxobutanoate => isoleucine (module M00019, complete in this genome)
(1) Pyruvate <=> (S)-2-Acetolactate. (S)-2-Acetolactate + CO2 <=> 2 Pyruvate (R00226, EC 2.2.1.6). Catalysed by acetolactate synthase I/II/III large subunit: MKK62_02710, alsS (MKK62_13220), MKK62_16505, MKK62_19820, MKK62_23020, MKK62_23895; acetolactate synthase I/III small subunit: ilvN (MKK62_16500).
(2) (S)-2-Acetolactate <=> 3-Hydroxy-3-methyl-2-oxobutanoic acid (R05071, EC 1.1.1.86). Catalysed by ketol-acid reductoisomerase: ilvC (MKK62_16495).
(3) 3-Hydroxy-3-methyl-2-oxobutanoic acid => (R)-2,3-Dihydroxy-3-methylbutanoate. (R)-2,3-Dihydroxy-3-methylbutanoate + NADP+ <=> 3-Hydroxy-3-methyl-2-oxobutanoic acid + NADPH + H+ (R04440, EC 1.1.1.86). Catalysed by ketol-acid reductoisomerase: ilvC.
Alternative to steps 2-3: (S)-2-Acetolactate => (R)-2,3-Dihydroxy-3-methylbutanoate. (R)-2,3-Dihydroxy-3-methylbutanoate + NADP+ <=> (S)-2-Acetolactate + NADPH + H+ (R04439, EC 1.1.1.86). Catalysed by ketol-acid reductoisomerase: ilvC.
(4) (R)-2,3-Dihydroxy-3-methylbutanoate <=> 3-Methyl-2-oxobutanoic acid. (R)-2,3-Dihydroxy-3-methylbutanoate <=> 3-Methyl-2-oxobutanoic acid + H2O (R04441, EC 4.2.1.9). Catalysed by dihydroxy-acid dehydratase: ilvD (MKK62_23285).
(5) 3-Methyl-2-oxobutanoic acid <=> L-Valine. L-Valine + 2-Oxoglutarate <=> 3-Methyl-2-oxobutanoic acid + L-Glutamate (R01214, EC 2.6.1.42). Catalysed by branched-chain amino acid aminotransferase: MKK62_10360.
(6) New starting compound: 2-Oxobutanoate <=> (S)-2-Aceto-2-hydroxybutanoate. Pyruvate + 2-Oxobutanoate <=> (S)-2-Aceto-2-hydroxybutanoate + CO2 (R08648, EC 2.2.1.6). Catalysed by acetolactate synthase I/II/III large subunit: MKK62_02710, alsS, MKK62_16505, MKK62_19820, MKK62_23020, MKK62_23895; acetolactate synthase I/III small subunit: ilvN.
(7) (S)-2-Aceto-2-hydroxybutanoate <=> (R)-3-Hydroxy-3-methyl-2-oxopentanoate (R05069, EC 1.1.1.86). Catalysed by ketol-acid reductoisomerase: ilvC.
(8) (R)-3-Hydroxy-3-methyl-2-oxopentanoate => (R)-2,3-Dihydroxy-3-methylpentanoate. (R)-2,3-Dihydroxy-3-methylpentanoate + NADP+ <=> (R)-3-Hydroxy-3-methyl-2-oxopentanoate + NADPH + H+ (R05068, EC 1.1.1.86). Catalysed by ketol-acid reductoisomerase: ilvC.
(9) (R)-2,3-Dihydroxy-3-methylpentanoate <=> (S)-3-Methyl-2-oxopentanoic acid. (R)-2,3-Dihydroxy-3-methylpentanoate <=> (S)-3-Methyl-2-oxopentanoic acid + H2O (R05070, EC 4.2.1.9). Catalysed by dihydroxy-acid dehydratase: ilvD.
(10) (S)-3-Methyl-2-oxopentanoic acid <=> L-Isoleucine. L-Isoleucine + 2-Oxoglutarate <=> (S)-3-Methyl-2-oxopentanoic acid + L-Glutamate (R02199, EC 2.6.1.42). Catalysed by branched-chain amino acid aminotransferase: MKK62_10360.
